# Microbial metabolism in diverse environments - Danio aesculapii (panther danio)
KEGG pathway daes01120
Organism: Danio aesculapii (panther danio) (Eukaryotes > Animals > Fishes > Cypriniformes)
Derived from the reference map by orthology, which does not show that the pathway is active here.
Only part of this genome's gene assignments is listed here.
Class: Pathway map

## Pentose phosphate pathway, oxidative phase, glucose-6P => ribulose-5P (module M00006, complete in this genome)
1) beta-D-Glucose 6-phosphate <=> D-Glucono-1,5-lactone 6-phosphate. beta-D-Glucose 6-phosphate + NADP+ <=> D-Glucono-1,5-lactone 6-phosphate + NADPH + H+ (R02736, EC 1.1.1.363, 1.1.1.49). Catalysed by glucose-6-phosphate 1-dehydrogenase: g6pd (130217081). Alternatively: beta-D-Glucose 6-phosphate + NAD+ <=> D-Glucono-1,5-lactone 6-phosphate + NADH + H+ (R10907, EC 1.1.1.363). Catalysed by glucose-6-phosphate 1-dehydrogenase: g6pd.
2) D-Glucono-1,5-lactone 6-phosphate <=> 6-Phospho-D-gluconate. D-Glucono-1,5-lactone 6-phosphate + H2O <=> 6-Phospho-D-gluconate (R02035, EC 3.1.1.31). Catalysed by 6-phosphogluconolactonase: pgls (130221574).
3) 6-Phospho-D-gluconate <=> D-Ribulose 5-phosphate. 6-Phospho-D-gluconate + NADP+ <=> D-Ribulose 5-phosphate + CO2 + NADPH + H+ (R01528, EC 1.1.1.44). Catalysed by 6-phosphogluconate dehydrogenase: pgd (130217376). Alternatively: 6-Phospho-D-gluconate + NAD+ <=> D-Ribulose 5-phosphate + CO2 + NADH + H+ (R10221, EC 1.1.1.343). Catalysed by 6-phosphogluconate dehydrogenase: pgd.

## Further reactions
* Acetyl-CoA <=> Malonyl-CoA. ATP + Acetyl-CoA + HCO3- <=> ADP + Orthophosphate + Malonyl-CoA (R00742, EC 6.4.1.2). Catalysed by acetyl-CoA carboxylase / biotin carboxylase 2: acacb (130228973).
* 3-Hydroxypropionyl-CoA <=> Propenoyl-CoA. 3-Hydroxypropionyl-CoA <=> Propenoyl-CoA + H2O (R03045, EC 4.2.1.17). Catalysed by enoyl-CoA hydratase: echs1 (130239989); enoyl-CoA hydratase / 3-hydroxyacyl-CoA dehydrogenase / 3,2-trans-enoyl-CoA isomerase: ehhadh (130235187); enoyl-CoA hydratase / long-chain 3-hydroxyacyl-CoA dehydrogenase: hadhab (130244331), hadhaa (130248028).
* Propanoyl-CoA <=> (S)-Methylmalonyl-CoA. ATP + Propanoyl-CoA + HCO3- <=> ADP + Orthophosphate + (S)-Methylmalonyl-CoA (R01859, EC 6.4.1.3). Catalysed by propionyl-CoA carboxylase alpha subunit: pcca (130229716); propionyl-CoA carboxylase beta subunit: pccb (130243662).
* (R)-Methylmalonyl-CoA <=> Succinyl-CoA (R00833, EC 5.4.99.2). Catalysed by methylmalonyl-CoA mutase: mmut (130247935).
* Succinate <=> Fumarate. Quinone + Succinate <=> Hydroquinone + Fumarate (R02164, EC 1.3.5.1). Catalysed by succinate dehydrogenase (ubiquinone) cytochrome b560 subunit: sdhc (130247233).
* Fumarate <=> (S)-Malate. (S)-Malate <=> Fumarate + H2O (R01082, EC 4.2.1.2). Catalysed by fumarate hydratase, class II: fh (130238950).
* Crotonoyl-CoA <=> (S)-3-Hydroxybutanoyl-CoA. (S)-3-Hydroxybutanoyl-CoA <=> Crotonoyl-CoA + H2O (R03026, EC 4.2.1.17). Catalysed by enoyl-CoA hydratase: echs1; enoyl-CoA hydratase / 3-hydroxyacyl-CoA dehydrogenase / 3,2-trans-enoyl-CoA isomerase: ehhadh; enoyl-CoA hydratase / long-chain 3-hydroxyacyl-CoA dehydrogenase: hadhab, hadhaa.
* (S)-3-Hydroxybutanoyl-CoA <=> Acetoacetyl-CoA. (S)-3-Hydroxybutanoyl-CoA + NAD+ <=> Acetoacetyl-CoA + NADH + H+ (R01975, EC 1.1.1.35). Catalysed by 3-hydroxyacyl-CoA dehydrogenase: hadh (130225660); enoyl-CoA hydratase / 3-hydroxyacyl-CoA dehydrogenase / 3,2-trans-enoyl-CoA isomerase: ehhadh.
* Pyruvate <=> Oxaloacetate. ATP + Pyruvate + HCO3- <=> ADP + Orthophosphate + Oxaloacetate (R00344, EC 6.4.1.1). Catalysed by pyruvate carboxylase: pcxa (130214532), pcxb (130232392).
* Oxaloacetate <=> (S)-Malate. (S)-Malate + NAD+ <=> Oxaloacetate + NADH + H+ (R00342, EC 1.1.1.37). Catalysed by malate dehydrogenase: mdh2 (130236249).
* 2-Oxoglutarate <=> Isocitrate. Isocitrate + NADP+ <=> 2-Oxoglutarate + CO2 + NADPH + H+ (R00267, EC 1.1.1.42). Catalysed by isocitrate dehydrogenase: idh1 (130235016), idh2 (130246166).
* Isocitrate <=> cis-Aconitate. Isocitrate <=> cis-Aconitate + H2O (R01900, EC 4.2.1.3). Catalysed by aconitate hydratase: aco1 (130232495), aco2 (130238270).
* cis-Aconitate <=> Citrate. Citrate <=> cis-Aconitate + H2O (R01325, EC 4.2.1.3). Catalysed by aconitate hydratase: aco1, aco2.
* Citrate <=> Acetyl-CoA. ATP + Citrate + CoA <=> ADP + Orthophosphate + Acetyl-CoA + Oxaloacetate (R00352, EC 2.3.3.8). Catalysed by ATP citrate (pro-S)-lyase: aclya (130220977).
* Isocitrate <=> Oxalosuccinate. Isocitrate + NADP+ <=> Oxalosuccinate + NADPH + H+ (R01899, EC 1.1.1.42). Catalysed by isocitrate dehydrogenase: idh1, idh2.
* Oxalosuccinate <=> 2-Oxoglutarate. Oxalosuccinate <=> 2-Oxoglutarate + CO2 (R00268, EC 1.1.1.42). Catalysed by isocitrate dehydrogenase: idh1, idh2.
* 2-Oxoglutarate <=> L-Glutamate. L-Glutamate + NADP+ + H2O <=> 2-Oxoglutarate + Ammonia + NADPH + H+ (R00248, EC 1.4.1.3). Catalysed by glutamate dehydrogenase (NAD(P)+): glud1b (130238160), glud1a (130239533).
* 3-Phospho-D-glyceroyl phosphate <=> D-Glyceraldehyde 3-phosphate. D-Glyceraldehyde 3-phosphate + Orthophosphate + NAD+ <=> 3-Phospho-D-glyceroyl phosphate + NADH + H+ (R01061, EC 1.2.1.12). Catalysed by glyceraldehyde 3-phosphate dehydrogenase (phosphorylating): gapdh (130242776).
* D-Glyceraldehyde 3-phosphate <=> Glycerone phosphate (R01015, EC 5.3.1.1). Catalysed by triosephosphate isomerase (TIM): tpi1b (130243156), tpi1a (130246750).
* D-Glyceraldehyde 3-phosphate + Glycerone phosphate <=> D-Fructose 1,6-bisphosphate. D-Fructose 1,6-bisphosphate <=> Glycerone phosphate + D-Glyceraldehyde 3-phosphate (R01068, EC 4.1.2.13). Catalysed by fructose-bisphosphate aldolase, class I: aldocb (130214521), aldoaa (130221491), aldoab (130238049), aldob (130240465), aldoca (130242438).
* D-Erythrose 4-phosphate + Glycerone phosphate <=> Sedoheptulose 1,7-bisphosphate. Sedoheptulose 1,7-bisphosphate <=> Glycerone phosphate + D-Erythrose 4-phosphate (R01829, EC 4.1.2.13). Catalysed by fructose-bisphosphate aldolase, class I: aldocb, aldoaa, aldoab, aldob, aldoca.
* D-Ribose 5-phosphate <=> D-Ribulose 5-phosphate (R01056, EC 5.3.1.6). Catalysed by ribose 5-phosphate isomerase A: rpia (130239788).
* Glutaryl-CoA <=> Crotonoyl-CoA. Glutaryl-CoA + Electron-transferring flavoprotein <=> Crotonoyl-CoA + Reduced electron-transferring flavoprotein + CO2 (R02488, EC 1.3.8.6). Catalysed by glutaryl-CoA dehydrogenase: gcdhb (130220897), gcdha (130230467).
* L-2-Aminoadipate <=> 2-Oxoadipate. L-2-Aminoadipate + 2-Oxoglutarate <=> 2-Oxoadipate + L-Glutamate (R01939, EC 2.6.1.39). Catalysed by kynurenine/2-aminoadipate aminotransferase: aadat (130231626).
* L-Serine <=> Hydroxypyruvate. L-Serine + Glyoxylate <=> Hydroxypyruvate + Glycine (R00588, EC 2.6.1.45). Catalysed by alanine-glyoxylate transaminase / serine-glyoxylate transaminase / serine-pyruvate transaminase: agxta (130230767), agxtb (130242879).
* Hydroxypyruvate <=> D-Glycerate. D-Glycerate + NAD+ <=> Hydroxypyruvate + NADH + H+ (R01388, EC 1.1.1.81). Catalysed by glyoxylate/hydroxypyruvate reductase: grhprb (130231063), grhpra (130240849).
* D-Glycerate <=> 2-Phospho-D-glycerate. D-Glycerate + ATP <=> 2-Phospho-D-glycerate + ADP (R08572, EC 2.7.1.165). Catalysed by glycerate 2-kinase: glyctk (130231011).
* 5-Carboxy-2-pentenoyl-CoA <=> (3S)-3-Hydroxyadipyl-CoA. 5-Carboxy-2-pentenoyl-CoA + H2O <=> (3S)-3-Hydroxyadipyl-CoA (R06942, EC 4.2.1.17). Catalysed by enoyl-CoA hydratase: echs1; enoyl-CoA hydratase / 3-hydroxyacyl-CoA dehydrogenase / 3,2-trans-enoyl-CoA isomerase: ehhadh; enoyl-CoA hydratase / long-chain 3-hydroxyacyl-CoA dehydrogenase: hadhab, hadhaa.
* (3S)-3-Hydroxyadipyl-CoA <=> 3-Oxoadipyl-CoA. (3S)-3-Hydroxyadipyl-CoA + NAD+ <=> 3-Oxoadipyl-CoA + NADH + H+ (R06941, EC 1.1.1.35). Catalysed by 3-hydroxyacyl-CoA dehydrogenase: hadh; enoyl-CoA hydratase / 3-hydroxyacyl-CoA dehydrogenase / 3,2-trans-enoyl-CoA isomerase: ehhadh.
* Oxaloacetate <=> L-Aspartate. L-Aspartate + 2-Oxoglutarate <=> Oxaloacetate + L-Glutamate (R00355, EC 2.6.1.1). Catalysed by aspartate aminotransferase, mitochondrial: got2b (130232292), 130245380, got2a (130245652).
* Acetate <=> Acetyl-CoA. ATP + Acetate + CoA <=> AMP + Diphosphate + Acetyl-CoA (R00235, EC 6.2.1.1). Catalysed by acetyl-CoA synthetase: acss2l (130214213), acss2 (130216947), acss1 (130244577).
* (2R)-3-Sulfolactate <=> 3-Sulfopyruvate. (2R)-3-Sulfolactate + NAD+ <=> 3-Sulfopyruvate + NADH + H+ (R07136, EC 1.1.1.37). Catalysed by malate dehydrogenase: mdh2.
* 3-Oxopropanoate <=> Acetyl-CoA. 3-Oxopropanoate + CoA + NAD+ <=> Acetyl-CoA + CO2 + NADH + H+ (R00705, EC 1.2.1.18, 1.2.1.27). Catalysed by malonate-semialdehyde dehydrogenase (acetylating) / methylmalonate-semialdehyde dehydrogenase: aldh6a1 (130244432).
* 3-Oxopropanoate <=> Acetyl-CoA. 3-Oxopropanoate + CoA + NADP+ <=> Acetyl-CoA + CO2 + NADPH + H+ (R00706, EC 1.2.1.18). Catalysed by malonate-semialdehyde dehydrogenase (acetylating) / methylmalonate-semialdehyde dehydrogenase: aldh6a1.
* Glycerone <=> Glycerone phosphate. ATP + Glycerone <=> ADP + Glycerone phosphate (R01011, EC 2.7.1.29). Catalysed by triose/dihydroxyacetone kinase / FAD-AMP lyase (cyclizing): tkfc (130231771).
* D-Fructose 6-phosphate <=> D-Fructose 1,6-bisphosphate. ATP + D-Fructose 6-phosphate <=> ADP + D-Fructose 1,6-bisphosphate (R00756, EC 2.7.1.11). Catalysed by 6-phosphofructokinase 1: pfkma (130216926), pfkpa (130218155), pfkmb (130230906), pfkla (130235378), pfklb (130237026), pfkpb (130247863).
* Acetaldehyde <=> Acetate. Acetaldehyde + NAD+ + H2O <=> Acetate + NADH + H+ (R00710, EC 1.2.1.3). Catalysed by aldehyde dehydrogenase family 9 member A1: 130233608, 130233609, aldh9a1b (130240819).
* Acetaldehyde <=> Acetate. Acetaldehyde + NADP+ + H2O <=> Acetate + NADPH + H+ (R00711, EC 1.2.1.5). Catalysed by aldehyde dehydrogenase (NAD(P)+): aldh3b1 (130221344), aldh3b4 (130228979).
* Glycolate <=> Glyoxylate. Glycolate + NADP+ <=> Glyoxylate + NADPH + H+ (R00465, EC 1.1.1.79). Catalysed by glyoxylate/hydroxypyruvate reductase: grhprb, grhpra.
* Succinate <=> Succinyl-CoA. ITP + Succinate + CoA <=> IDP + Orthophosphate + Succinyl-CoA (R00727, EC 6.2.1.4). Catalysed by succinyl-CoA synthetase alpha subunit: suclg1 (130228221); succinyl-CoA synthetase beta subunit: sucla2 (130230509), suclg2 (130237005).
* Fumarate + Acetoacetate <=> 4-Fumarylacetoacetate. Acetoacetate + Fumarate <=> 4-Fumarylacetoacetate + H2O (R01364, EC 3.7.1.2). Catalysed by fumarylacetoacetase: fah (130232626).
* Pyruvate <=> Phosphoenolpyruvate. ATP + Pyruvate <=> ADP + Phosphoenolpyruvate (R00200, EC 2.7.1.40). Catalysed by pyruvate kinase: pkmb (130219113), pkma (130245313).
* Pyruvate <=> Acetyl-CoA. Pyruvate + CoA + NAD+ <=> Acetyl-CoA + CO2 + NADH + H+ (R00209, EC 1.2.1.104). Catalysed by pyruvate dehydrogenase E1 component subunit beta: pdhb (130216344); dihydrolipoyl dehydrogenase: dldh (130219210); pyruvate dehydrogenase E2 component (dihydrolipoyllysine-residue acetyltransferase): dlat (130214411).
* Succinate semialdehyde <=> Succinate. Succinate semialdehyde + NAD+ + H2O <=> Succinate + NADH + H+ (R00713, EC 1.2.1.24). Catalysed by succinate-semialdehyde dehydrogenase: aldh5a1 (130243010).
* L-Glutamate <=> 2-Oxoglutarate. L-Glutamate + NAD+ + H2O <=> 2-Oxoglutarate + Ammonia + NADH + H+ (R00243, EC 1.4.1.3). Catalysed by glutamate dehydrogenase (NAD(P)+): glud1b, glud1a.
* 2-Oxoglutarate <=> Succinyl-CoA. 2-Oxoglutarate + CoA + NAD+ <=> Succinyl-CoA + CO2 + NADH + H+ (R08549, EC 1.2.1.105). Catalysed by 2-oxoglutarate dehydrogenase E1 component: ogdha (130233281), ogdhb (130235894), ogdhl (130240159); dihydrolipoyl dehydrogenase: dldh; 2-oxoglutarate dehydrogenase E2 component (dihydrolipoamide succinyltransferase): dlst (130244149).
* L-Glutamate <=> 4-Aminobutanoate. L-Glutamate <=> 4-Aminobutanoate + CO2 (R00261, EC 4.1.1.15). Catalysed by glutamate decarboxylase: gad2 (130218557), gad1b (130230393), gad1a (130234970), gad3 (130244238).
* L-Glutamate <=> L-Glutamyl-tRNA(Glu). tRNA(Glu) + L-Glutamate + ATP <=> L-Glutamyl-tRNA(Glu) + Diphosphate + AMP (R05578, EC 6.1.1.17). Catalysed by bifunctional glutamyl/prolyl-tRNA synthetase: eprs1 (130244187).
* 5-Aminolevulinate <=> Porphobilinogen. 2 5-Aminolevulinate <=> Porphobilinogen + 2 H2O (R00036, EC 4.2.1.24). Catalysed by porphobilinogen synthase: alad (130229570).
* Porphobilinogen <=> Hydroxymethylbilane. 4 Porphobilinogen + H2O <=> Hydroxymethylbilane + 4 Ammonia (R00084, EC 2.5.1.61). Catalysed by hydroxymethylbilane synthase: hmbsa (130229228), hmbsb (130242296).
* Isocitrate <=> 2-Oxoglutarate. Isocitrate + NAD+ <=> 2-Oxoglutarate + CO2 + NADH + H+ (R00709, EC 1.1.1.41). Catalysed by isocitrate dehydrogenase (NAD+): idh3b (130215242), idh3g (130216856).
* D-Ribose 5-phosphate <=> 5-Phospho-alpha-D-ribose 1-diphosphate. ATP + D-Ribose 5-phosphate <=> AMP + 5-Phospho-alpha-D-ribose 1-diphosphate (R01049, EC 2.7.6.1). Catalysed by ribose-phosphate pyrophosphokinase: prps1a (130229059), 130240614.
* L-Pipecolate <=> (S)-2,3,4,5-Tetrahydropyridine-2-carboxylate. L-Pipecolate + Oxygen <=> (S)-2,3,4,5-Tetrahydropyridine-2-carboxylate + Hydrogen peroxide (R02204, EC 1.5.3.7). Catalysed by sarcosine oxidase / L-pipecolate oxidase: pipox (130241904).
* 2-Phospho-D-glycerate <=> 3-Phospho-D-glycerate (R01518, EC 5.4.2.11). Catalysed by 2,3-bisphosphoglycerate-dependent phosphoglycerate mutase: pgam2 (130214496), pgam1b (130223653), pgam1a (130239987); bisphosphoglycerate/phosphoglycerate mutase: bpgm (130219173).
* Homogentisate <=> 4-Maleylacetoacetate. Homogentisate + Oxygen <=> 4-Maleylacetoacetate (R02519, EC 1.13.11.5). Catalysed by homogentisate 1,2-dioxygenase: hgd (130218304).
* 4-Maleylacetoacetate <=> 4-Fumarylacetoacetate (R03181, EC 5.2.1.2). Catalysed by maleylacetoacetate isomerase: gstz1 (130244934).
* 3-Fumarylpyruvate <=> Fumarate + Pyruvate. 3-Fumarylpyruvate + H2O <=> Fumarate + Pyruvate (R01085, EC 3.7.1.5). Catalysed by acylpyruvate hydrolase: fahd1 (130218340).
* Gentisate aldehyde <=> 2,5-Dihydroxybenzoate. 2,5-Dihydroxybenzoate + Hydrogen peroxide <=> Gentisate aldehyde + Oxygen + H2O (R02657, EC 1.2.3.1). Catalysed by aldehyde oxidase: aox6 (130215953), aox5 (130215954).
* 5-Methyltetrahydrofolate <=> 5,10-Methylenetetrahydrofolate. 5-Methyltetrahydrofolate + NADP+ <=> 5,10-Methylenetetrahydrofolate + NADPH + H+ (R01224, EC 1.5.1.53). Catalysed by methylenetetrahydrofolate reductase (NADPH): mthfr (130233181).
* Xanthine <=> Urate. Xanthine + NAD+ + H2O <=> Urate + NADH + H+ (R02103, EC 1.17.1.4). Catalysed by xanthine dehydrogenase/oxidase: xdh (130244236).
* Urate <=> 5-Hydroxyisourate. Urate + Oxygen + H2O <=> 5-Hydroxyisourate + Hydrogen peroxide (R02106, EC 1.7.3.3). Catalysed by urate oxidase: uox (130237040).
* Allantoate <=> (S)-Ureidoglycolate + Urea. Allantoate + H2O <=> (S)-Ureidoglycolate + Urea (R02422, EC 3.5.3.4). Catalysed by allantoicase: allc (130213821).
* Ammonia <=> L-Glutamine. ATP + L-Glutamate + Ammonia <=> ADP + Orthophosphate + L-Glutamine (R00253, EC 6.3.1.2). Catalysed by glutamine synthetase: 130215047, glulb (130230686), glula (130241497).
* 1,3,7-Trimethyluric acid <=> 3,6,8-Trimethylallantoin. 1,3,7-Trimethyluric acid + Oxygen + 2 H2O <=> 3,6,8-Trimethylallantoin + CO2 + Hydrogen peroxide (R07981, EC 1.7.3.3). Catalysed by urate oxidase: uox.
* 3'-Phosphoadenylyl sulfate <=> Adenylyl sulfate. 3'-Phosphoadenylyl sulfate + H2O <=> Adenylyl sulfate + Orthophosphate (R00508, EC 3.1.3.7). Catalysed by 3'(2'), 5'-bisphosphate nucleotidase: bpnt1 (130247640); Golgi-resident PAP phosphatase: bpnt2 (130241114).
* Sulfite <=> Sulfate. Sulfite + Oxygen + H2O <=> Sulfate + Hydrogen peroxide (R00533, EC 1.8.3.1). Catalysed by sulfite oxidase: suox (130236991).
* Hydrogen sulfide <=> S-Sulfanylglutathione. Hydrogen sulfide + Glutathione + Quinone <=> S-Sulfanylglutathione + Hydroquinone (R11929, EC 1.8.5.8). Catalysed by eukaryotic sulfide quinone oxidoreductase: sqor (130219625).
* UDP-glucose <=> UDP-glucuronate. UDP-glucose + H2O + 2 NAD+ <=> UDP-glucuronate + 2 NADH + 2 H+ (R00286, EC 1.1.1.22). Catalysed by UDPglucose 6-dehydrogenase: ugdh (130230718).
* O-Phospho-L-serine <=> L-Serine. O-Phospho-L-serine + H2O <=> L-Serine + Orthophosphate (R00582, EC 3.1.3.3). Catalysed by phosphoserine phosphatase: psph (130242308).
* Ethanol <=> Acetaldehyde. Ethanol + NADP+ <=> Acetaldehyde + NADPH + H+ (R00746, EC 1.1.1.2). Catalysed by alcohol dehydrogenase (NADP+): akr1a1a (130228553), akr1a1b (130230827).
* D-Fructose 1-phosphate <=> Glycerone phosphate. D-Fructose 1-phosphate <=> Glycerone phosphate + D-Glyceraldehyde (R02568, EC 4.1.2.13). Catalysed by fructose-bisphosphate aldolase, class I: aldocb, aldoaa, aldoab, aldob, aldoca.
* D-Glucono-1,5-lactone <=> D-Gluconic acid. D-Glucono-1,5-lactone + H2O <=> D-Gluconic acid (R01519, EC 3.1.1.17). Catalysed by gluconolactonase: rgn (130230483).
* beta-D-Glucose <=> beta-D-Glucose 6-phosphate. ATP + beta-D-Glucose <=> ADP + beta-D-Glucose 6-phosphate (R01600, EC 2.7.1.1, 2.7.1.2). Catalysed by hexokinase: hk2 (130228927), hkdc1 (130239509), hk1 (130239510); glucokinase: gck (130233363).
* alpha-D-Glucose <=> alpha-D-Glucose 6-phosphate. ATP + alpha-D-Glucose <=> ADP + alpha-D-Glucose 6-phosphate (R01786, EC 2.7.1.1, 2.7.1.2). Catalysed by hexokinase: hk2, hkdc1, hk1; glucokinase: gck.
* D-Glucose 1-phosphate <=> alpha-D-Glucose 6-phosphate (R00959, EC 5.4.2.2). Catalysed by phosphoglucomutase: pgm1 (130230802).
* Benzoyl phosphate <=> Benzoate. Benzoyl phosphate + H2O <=> Benzoate + Orthophosphate (R01421, EC 3.6.1.7). Catalysed by acylphosphatase: acyp1 (130244066).
* D-Glucuronate <=> D-Glucuronate 1-phosphate. ATP + D-Glucuronate <=> ADP + D-Glucuronate 1-phosphate (R01476, EC 2.7.1.43). Catalysed by glucuronokinase: 130242336.
* Pyridoxal <=> 4-Pyridoxate. Pyridoxal + Oxygen + H2O <=> 4-Pyridoxate + Hydrogen peroxide (R01709, EC 1.2.3.1). Catalysed by aldehyde oxidase: aox6, aox5.
* Pyridoxamine <=> Pyridoxal. Pyridoxamine + H2O + Oxygen <=> Pyridoxal + Ammonia + Hydrogen peroxide (R01710, EC 1.4.3.5). Catalysed by pyridoxamine 5'-phosphate oxidase: pnpo (130238972).
* Pyridoxine <=> Pyridoxal. Pyridoxine + Oxygen <=> Pyridoxal + Hydrogen peroxide (R01711, EC 1.4.3.5). Catalysed by pyridoxamine 5'-phosphate oxidase: pnpo.
* (S)-Lactate <=> Pyruvate. (S)-Lactate + NAD+ <=> Pyruvate + NADH + H+ (R00703, EC 1.1.1.27). Catalysed by L-lactate dehydrogenase: ldha (130219778), ldhbb (130219843), ldhba (130223032).
* epsilon-Caprolactone <=> 6-Hydroxyhexanoic acid. epsilon-Caprolactone + H2O <=> 6-Hydroxyhexanoic acid (R03751, EC 3.1.1.17). Catalysed by gluconolactonase: rgn.
* 6-Hydroxyhexanoic acid <=> Adipate semialdehyde. 6-Hydroxyhexanoic acid + NADP+ <=> Adipate semialdehyde + NADPH + H+ (R05231, EC 1.1.1.2). Catalysed by alcohol dehydrogenase (NADP+): akr1a1a, akr1a1b.
* 3-Hydroxy-3-(4-methylpent-3-en-1-yl)glutaryl-CoA <=> 7-Methyl-3-oxo-6-octenoyl-CoA. 3-Hydroxy-3-(4-methylpent-3-en-1-yl)glutaryl-CoA <=> 7-Methyl-3-oxo-6-octenoyl-CoA + Acetate (R08090, EC 4.1.3.4). Catalysed by hydroxymethylglutaryl-CoA lyase: hmgcll1 (130239751), hmgcl (130244225).
* 3-Hydroxy-5-methylhex-4-enoyl-CoA <=> 5-Methyl-3-oxo-4-hexenoyl-CoA. 3-Hydroxy-5-methylhex-4-enoyl-CoA + NAD+ <=> 5-Methyl-3-oxo-4-hexenoyl-CoA + NADH + H+ (R08094, EC 1.1.1.35). Catalysed by 3-hydroxyacyl-CoA dehydrogenase: hadh.
* O-Phospho-L-serine <=> 3-Phosphonooxypyruvate. O-Phospho-L-serine + 2-Oxoglutarate <=> 3-Phosphonooxypyruvate + L-Glutamate (R04173, EC 2.6.1.52). Catalysed by phosphoserine aminotransferase: psat1 (130229834).
* Phenylacetaldehyde <=> Phenylacetic acid. Phenylacetaldehyde + NAD+ + H2O <=> Phenylacetic acid + NADH + H+ (R02536, EC 1.2.1.5). Catalysed by aldehyde dehydrogenase (NAD(P)+): aldh3b1, aldh3b4.
* Phenylacetaldehyde <=> Phenylacetic acid. Phenylacetaldehyde + NADP+ + H2O <=> Phenylacetic acid + NADPH + H+ (R02537, EC 1.2.1.5). Catalysed by aldehyde dehydrogenase (NAD(P)+): aldh3b1, aldh3b4.

## Other genes on the map
* amacr (130214881): alpha-methylacyl-CoA racemase [K01796; EC 5.1.99.4]

## Modules complete in this genome
* Pentose phosphate pathway, oxidative phase, glucose-6P => ribulose-5P (M00006)
* Pentose phosphate pathway, non-oxidative phase, fructose-6P => ribose-5P (M00007)
